One subsystem of Prokaryote_Universal (emmamglass/reconstructor), a genome-scale metabolic model of an organism or community that the file does not name: 3 reactions.
The model file names no subsystems; reactions are grouped by the subsystem or pathway that their identifiers have in BiGG, VMH, KEGG or MetaCyc, so a group may be only a fragment of its pathway.

1. RXN-8502
   9(S)-HPOD → 9-Oxononanoic acid + (3Z)-3-nonenal  (cytosol)

2. rxn43250_c
   9(S)-HPOD → 9-Oxononanoic acid + (2E)-2-nonenal  (cytosol)

3. rxn48187_c
   9(S)-HPOT → Nona-2,6-dienal + 9-Oxononanoic acid  (cytosol)

Subsystem: 9-lipoxygenase and 9-hydroperoxide lyase pathway